AGORA2 Staphylococcus aureus M1062: Glycerophospholipid metabolism (part 2 of 2)
Organism: Staphylococcus aureus M1062
160 reactions and 22 genes.

82. isotetradecanoyl-CDPdiacylglycerolsn-glycerol-3-phosphate 3-phosphatidyltransferase (PGSAI14), EC 2.7.8.5
   CDP-1,2-diisotetradecanoylglycerol (12-methyl-tridecanoyl, iso-C14) + Glycerol 3-phosphate -> CMP + H+ + Phosphatidylglycerophosphate (12-methyltridecanoyl, iso-C14)  (cytosol)
   Genes: WUY_RS09830

83. isopentadecanoyl-glycerol-3-phosphate O-acyltransferase (G3PATI15), EC 2.3.1.15
   Glycerol 3-phosphate + H+ + fa3coa,Iso-C15:0 CoA Isopentadecanoyl-CoA -> 1-isopentadecanoyl-sn-glycerol 3-phosphate (13-methyl-tetradecanoyl, iso-C15) + CoA  (cytosol)
   Genes: WUY_RS10180 and WUY_RS09555

84. isopentadecanoyl-1-acylglycerol-3-phosphate O-acyltransferase (ACOAAGPATI15), EC 2.3.1.51
   1-isopentadecanoyl-sn-glycerol 3-phosphate (13-methyl-tetradecanoyl, iso-C15) + fa3coa,Iso-C15:0 CoA Isopentadecanoyl-CoA -> CoA + H+ + 1,2-diisopentadecanoyl-sn-glycerol 3-phosphate (13-methyl-tetradecanoyl, iso-C15)  (cytosol)
   Genes: WUY_RS12010

85. isopentadecanoyl-phosphatidate cytidylyltransferase (DASYNI15), EC 2.7.7.41
   CTP + H+ + 1,2-diisopentadecanoyl-sn-glycerol 3-phosphate (13-methyl-tetradecanoyl, iso-C15) -> CDP-1,2-diisopentadecanoylglycerol (13-methyl-tetradecanoyl, iso-C15) + Diphosphate  (cytosol)
   Genes: WUY_RS09720

86. isopentadecanoyl-CDPdiacylglycerolsn-glycerol-3-phosphate 3-phosphatidyltransferase (PGSAI15), EC 2.7.8.5
   CDP-1,2-diisopentadecanoylglycerol (13-methyl-tetradecanoyl, iso-C15) + Glycerol 3-phosphate -> CMP + H+ + Phosphatidylglycerophosphate (13-methyltetradecanoyl, iso-C15)  (cytosol)
   Genes: WUY_RS09830

87. isohexadecanoyl-glycerol-3-phosphate O-acyltransferase (G3PATI16), EC 2.3.1.15
   Glycerol 3-phosphate + H+ + fa6coa,Iso-C16:0 CoA Isohexadecanoyl-CoA -> 1-isohexadecanoyl-sn-glycerol 3-phosphate (14-methyl-pentadecanoyl, iso-C16) + CoA  (cytosol)
   Genes: WUY_RS09555 and WUY_RS10180

88. isohexadecanoyl-1-acylglycerol-3-phosphate O-acyltransferase (ACOAAGPATI16), EC 2.3.1.51
   1-isohexadecanoyl-sn-glycerol 3-phosphate (14-methyl-pentadecanoyl, iso-C16) + fa6coa,Iso-C16:0 CoA Isohexadecanoyl-CoA -> CoA + H+ + 1,2-diisohexadecanoyl-sn-glycerol 3-phosphate (14-methyl-pentadecanoyl, iso-C16)  (cytosol)
   Genes: WUY_RS12010

89. isohexadecanoyl-phosphatidate cytidylyltransferase (DASYNI16), EC 2.7.7.41
   CTP + H+ + 1,2-diisohexadecanoyl-sn-glycerol 3-phosphate (14-methyl-pentadecanoyl, iso-C16) -> CDP-1,2-diisohexadecanoylglycerol (14-methyl-pentadecanoyl, iso-C16) + Diphosphate  (cytosol)
   Genes: WUY_RS09720

90. isohexadecanoyl-CDPdiacylglycerolsn-glycerol-3-phosphate 3-phosphatidyltransferase (PGSAI16), EC 2.7.8.5
   CDP-1,2-diisohexadecanoylglycerol (14-methyl-pentadecanoyl, iso-C16) + Glycerol 3-phosphate -> CMP + H+ + Phosphatidylglycerophosphate (14-methylpentadecanoyl, iso-C16)  (cytosol)
   Genes: WUY_RS09830

91. isoheptadecanoyl-glycerol-3-phosphate O-acyltransferase (G3PATI17), EC 2.3.1.15
   Glycerol 3-phosphate + fa11coa, Iso-C17:0 CoA Isoheptadecanoyl-CoA -> 1-isoheptadecanoyl-sn-glycerol 3-phosphate (15-methyl-hexadecanoyl, iso-C17) + CoA  (cytosol)
   Genes: WUY_RS09555 and WUY_RS10180

92. isoheptadecanoyl-1-acylglycerol-3-phosphate O-acyltransferase (ACOAAGPATI17), EC 2.3.1.51
   1-isoheptadecanoyl-sn-glycerol 3-phosphate (15-methyl-hexadecanoyl, iso-C17) + fa11coa, Iso-C17:0 CoA Isoheptadecanoyl-CoA -> CoA + 1,2-diisoheptadecanoyl-sn-glycerol 3-phosphate (15-methyl-hexadecanoyl, iso-C17)  (cytosol)
   Genes: WUY_RS12010

93. isoheptadecanoyl-phosphatidate cytidylyltransferase (DASYNI17), EC 2.7.7.41
   CTP + H+ + 1,2-diisoheptadecanoyl-sn-glycerol 3-phosphate (15-methyl-hexadecanoyl, iso-C17) -> CDP-1,2-diisoheptadecanoylglycerol (15-methyl-hexadecanoyl, iso-C17) + Diphosphate  (cytosol)
   Genes: WUY_RS09720

94. isoheptadecanoyl-CDPdiacylglycerolsn-glycerol-3-phosphate 3-phosphatidyltransferase (PGSAI17), EC 2.7.8.5
   CDP-1,2-diisoheptadecanoylglycerol (15-methyl-hexadecanoyl, iso-C17) + Glycerol 3-phosphate -> CMP + H+ + Phosphatidylglycerophosphate (15-methyl-hexadecanoyl, iso-C17)  (cytosol)
   Genes: WUY_RS09830

95. isoheptadecanoyl-Phosphatidylglycerophosphate phosphohydrolase (PGPPI17), EC 3.1.3.27
   H2O + Phosphatidylglycerophosphate (15-methyl-hexadecanoyl, iso-C17) -> Phosphatidylglycerol (15-methyl-hexadecanoyl, iso-C17) + phosphate  (cytosol)

96. isoheptadecanoyl-CDPdiacylglycerol-serine O-phosphatidyltransferase (PSSAI17), EC 2.7.8.8
   CDP-1,2-diisoheptadecanoylglycerol (15-methyl-hexadecanoyl, iso-C17) + L-serine -> CMP + H+ + Phosphatidylserine (15-methyl-hexadecanoyl, iso-C17)  (cytosol)

97. isoheptadecanoyl-phosphatidylserine decarboxylase (PSDI17), EC 4.1.1.65
   H+ + Phosphatidylserine (15-methyl-hexadecanoyl, iso-C17) -> CO2 + Phosphatidylethanolamine (15-methyl-hexadecanoyl, iso-C17)  (cytosol)

98. isoheptadecanoyl-phosphatidic acid phosphatase (PAI17P), EC 3.1.3.4
   H2O + 1,2-diisoheptadecanoyl-sn-glycerol 3-phosphate (15-methyl-hexadecanoyl, iso-C17) -> 1,2-Diisoheptadecanoyl-sn-glycerol + phosphate  (cytosol)

99. isoheptadecanoyl-Diacylglycerol kinase (IHDGK), EC 2.7.1.107
   1,2-Diisoheptadecanoyl-sn-glycerol + ATP -> ADP + H+ + 1,2-diisoheptadecanoyl-sn-glycerol 3-phosphate (15-methyl-hexadecanoyl, iso-C17)  (cytosol)
   Genes: WUY_RS11220

100. glycerol-3-phosphate cytidylyltransferase (G3PCT), EC 2.7.7.39
   CTP + Glycerol 3-phosphate + H+ -> CDPglycerol + Diphosphate  (cytosol)
   Genes: WUY_RS06875

101. Glycerol-3-Phosphate Dehydrogenase (NAD) (G3PD1), EC 1.1.1.94
   Glycerol 3-phosphate + NAD+ <-> Dihydroxyacetone phosphate + H+ + NADH  (cytosol)
   Genes: WUY_RS10760

102. Alkaline Phosphatase (ALKP), EC 3.1.3.1
   Dihydroxyacetone phosphate + H2O -> glycerone + phosphate  (cytosol)
   Genes: WUY_RS16815

103. glycerol-3-phosphate dehydrogenase (NADP) (G3PD2), EC 1.1.1.94
   Glycerol 3-phosphate + NADP+ -> Dihydroxyacetone phosphate + H+ + NADPH  (cytosol)
   Genes: WUY_RS10760

104. glycerol-3-phosphate dehydrogenase (ubiquinone-8) (G3PD5), EC 1.1.99.5
   Glycerol 3-phosphate + Ubiquinone-8 -> Dihydroxyacetone phosphate + Ubiquinol-8  (cytosol)
   Genes: WUY_RS09915

105. glycerol-3-phosphate dehydrogenase (menaquinone-8) (G3PD6), EC 1.1.99.5
   Glycerol 3-phosphate + Menaquinone 8 -> Dihydroxyacetone phosphate + Menaquinol 8  (cytosol)
   Genes: WUY_RS09915

106. glycerol-3-phosphate dehydrogenase (demethylmenaquinone-8) (G3PD7), EC 1.1.99.5
   2-Demethylmenaquinone 8 + Glycerol 3-phosphate -> 2-Demethylmenaquinol 8 + Dihydroxyacetone phosphate  (cytosol)
   Genes: WUY_RS09915

107. glycerol 3 phosphate dehydrogenase FAD irreversible (G3PD8i)
   FAD + Glycerol 3-phosphate -> Dihydroxyacetone phosphate + FADH2  (cytosol)
   Genes: WUY_RS09915

108. Phosphatidylserine syntase (n-C18:0) (PSSA180), EC 2.7.8.8
   CDP-1,2-dioctadecanoylglycerol + L-serine -> CMP + H+ + phosphatidylserine (dioctadecanoyl, n-C18:0)  (cytosol)

109. Phosphatidylserine decarboxylase (n-C18:0) (PSD180), EC 4.1.1.65
   H+ + phosphatidylserine (dioctadecanoyl, n-C18:0) -> CO2 + phosphatidylethanolamine (dioctadecanoyl, n-C18:0)  (cytosol)

110. anteisopentadecanoyl-UDP-glucosyltransferase (monoglucosyl) (AIPDUDPMG)
   1,2-Dianteisopentadecanoyl-sn-glycerol + UDPglucose <-> H+ + Monoglucosyl-1,2 dianteisopentadecanoylglycerol + UDP  (cytosol)
   Genes: WUY_RS08505

111. anteisopentadecanoyl-UDP-glucosyltransferase (diglucosyl) (AIPDUDPG)
   Monoglucosyl-1,2 dianteisopentadecanoylglycerol + UDPglucose <-> Diglucosyl-1,2 dianteisopentadecanoylglycerol + H+ + UDP  (cytosol)
   Genes: WUY_RS08505

112. 6-carboxyhexanoate-CoA ligase (CHCOAL), EC 6.2.1.14
   ATP + CoA + Pimelate -> AMP + Pimeloyl-CoA + Diphosphate  (cytosol)

113. diacylglycerol kinase (n-C12:0) (DAGK120), EC 2.7.1.107
   1,2-Diacyl-sn-glycerol (didodecanoyl, n-C12:0) + ATP -> ADP + H+ + 1,2-didodecanoyl-sn-glycerol 3-phosphate  (cytosol)
   Genes: WUY_RS11220

114. diacylglycerol kinase (n-C14:0) (DAGK140), EC 2.7.1.107
   1,2-Diacyl-sn-glycerol (ditetradecanoyl, n-C14:0) + ATP -> ADP + H+ + 1,2-ditetradecanoyl-sn-glycerol 3-phosphate  (cytosol)
   Genes: WUY_RS11220

115. diacylglycerol kinase (n-C14:1) (DAGK141), EC 2.7.1.107
   1,2-Diacyl-sn-glycerol (ditetradec-7-enoyl, n-C14:1) + ATP -> ADP + H+ + 1,2-ditetradec-7-enoyl-sn-glycerol 3-phosphate  (cytosol)
   Genes: WUY_RS11220

116. diacylglycerol kinase (n-C16:0) (DAGK160), EC 2.7.1.107
   1,2-Diacyl-sn-glycerol (dihexadecanoyl, n-C16:0) + ATP -> ADP + H+ + 1,2-dihexadecanoyl-sn-glycerol 3-phosphate  (cytosol)
   Genes: WUY_RS11220

117. diacylglycerol kinase (n-C16:1) (DAGK161), EC 2.7.1.107
   1,2-Diacyl-sn-glycerol (dihexadec-9-enoyl, n-C16:1) + ATP -> ADP + H+ + 1,2-dihexadec-9-enoyl-sn-glycerol 3-phosphate  (cytosol)
   Genes: WUY_RS11220

118. diacylglycerol kinase (n-C18:1) (DAGK181), EC 2.7.1.107
   1,2-Diacyl-sn-glycerol (dioctadec-11-enoyl, n-C18:1) + ATP -> ADP + H+ + 1,2-dioctadec-11-enoyl-sn-glycerol 3-phosphate  (cytosol)
   Genes: WUY_RS11220

119. Glycerophosphodiester Phosphodiesterase (Glycerophosphocholine) (GPDDA1), EC 3.1.4.2, 3.1.4.46
   sn-Glycero-3-phosphocholine + H2O -> Choline + Glycerol 3-phosphate + H+  (cytosol)
   Genes: (WUY_RS17415 or WUY_RS09010) or (WUY_RS11980 or WUY_RS04900 or WUY_RS08225)

120. anteisopentadecanoyl-Diacylglycerol kinase (IAPDGK), EC 2.7.1.107
   1,2-Dianteisopentadecanoyl-sn-glycerol + ATP -> ADP + H+ + 1,2-dianteisopentadecanoyl-sn-glycerol 3-phosphate (12-methyl-tetradecanoyl, anteiso-C15)  (cytosol)
   Genes: WUY_RS11220

121. isohexadecanoyl-Diacylglycerol kinase (IHXDGK), EC 2.7.1.107
   1,2-Diisohexadecanoyl-sn-glycerol + ATP -> ADP + H+ + 1,2-diisohexadecanoyl-sn-glycerol 3-phosphate (14-methyl-pentadecanoyl, iso-C16)  (cytosol)
   Genes: WUY_RS11220

122. isopentadecanoyl-Diacylglycerol kinase (IPDGK), EC 2.7.1.107
   1,2-Diisopentadecanoyl-sn-glycerol + ATP -> ADP + H+ + 1,2-diisopentadecanoyl-sn-glycerol 3-phosphate (13-methyl-tetradecanoyl, iso-C15)  (cytosol)
   Genes: WUY_RS11220

123. isotetradecanoyl-Diacylglycerol kinase (ITDGK), EC 2.7.1.107
   1,2-Diisotetradecanoyl-sn-glycerol + ATP -> ADP + H+ + 1,2-diisotetradecanoyl-sn-glycerol 3-phosphate (12-methyl-tridecanoyl, iso-C14)  (cytosol)
   Genes: WUY_RS11220

124. Lysophospholipase L1 (2-acylglycerophosphoethanolamine, n-C12:0) (LPLIPAL1E120), EC 3.1.1.5
   1-Acyl-sn-glycero-3-phosphoethanolamine (n-C12:0) + H2O -> laurate + sn-Glycero-3-phosphoethanolamine + H+  (cytosol)
   Genes: WUY_RS09920 or WUY_RS12185

125. Glycerophosphodiester phosphodiesterase (Glycerophosphoethanolamine) (GPDDA2), EC 3.1.4.46
   sn-Glycero-3-phosphoethanolamine + H2O -> Ethanolamine + Glycerol 3-phosphate + H+  (cytosol)
   Genes: (WUY_RS17415 or WUY_RS09010) or (WUY_RS11980 or WUY_RS08225 or WUY_RS04900)

126. Lysophospholipase L1 (2-acylglycerophosphoethanolamine, n-C14:0) (LPLIPAL1E140), EC 3.1.1.5
   1-Acyl-sn-glycero-3-phosphoethanolamine (n-C14:0) + H2O -> sn-Glycero-3-phosphoethanolamine + H+ + tetradecanoate (n-C14:0)  (cytosol)
   Genes: WUY_RS09920 or WUY_RS12185

127. Lysophospholipase L1 (2-acylglycerophosphoethanolamine, n-C14:1) (LPLIPAL1E141), EC 3.1.1.5
   1-Acyl-sn-glycero-3-phosphoethanolamine (n-C14:1) + H2O -> sn-Glycero-3-phosphoethanolamine + H+ + tetradecenoate (n-C14:1)  (cytosol)
   Genes: WUY_RS09920 or WUY_RS12185

128. Lysophospholipase L1 (2-acylglycerophosphoethanolamine, n-C16:0) (LPLIPAL1E160), EC 3.1.1.5
   1-Acyl-sn-glycero-3-phosphoethanolamine (n-C16:0) + H2O -> sn-Glycero-3-phosphoethanolamine + H+ + Hexadecanoate (n-C16:0)  (cytosol)
   Genes: WUY_RS09920 or WUY_RS12185

129. Lysophospholipase L1 (2-acylglycerophosphoethanolamine, n-C16:1) (LPLIPAL1E161), EC 3.1.1.5
   1-Acyl-sn-glycero-3-phosphoethanolamine (n-C16:1) + H2O -> sn-Glycero-3-phosphoethanolamine + H+ + Hexadecenoate (n-C16:1)  (cytosol)
   Genes: WUY_RS12185 or WUY_RS09920

130. Lysophospholipase L1 (2-acylglycerophosphoethanolamine, n-C18:0) (LPLIPAL1E180), EC 3.1.1.5
   1-Acyl-sn-glycero-3-phosphoethanolamine (n-C18:0) + H2O -> sn-Glycero-3-phosphoethanolamine + H+ + octadecanoate (n-C18:0)  (cytosol)
   Genes: WUY_RS12185 or WUY_RS09920

131. Lysophospholipase L1 (2-acylglycerophosphoethanolamine, n-C18:1) (LPLIPAL1E181), EC 3.1.1.5
   1-Acyl-sn-glycero-3-phosphoethanolamine (n-C18:1) + H2O -> sn-Glycero-3-phosphoethanolamine + H+ + octadecenoate (n-C18:1)  (cytosol)
   Genes: WUY_RS12185 or WUY_RS09920

132. Lysophospholipase L1 (2-acylglycerophosphoglycerol, n-C12:0) (LPLIPAL1G120), EC 3.1.1.5
   1-Acyl-sn-glycero-3-phosphoglycerol (n-C12:0) + H2O -> laurate + Glycerophosphoglycerol + H+  (cytosol)
   Genes: WUY_RS09920 or WUY_RS12185

133. Glycerophosphodiester phosphodiesterase (Glycerophosphoglycerol) (GPDDA4), EC 3.1.4.46
   Glycerophosphoglycerol + H2O -> Glycerol 3-phosphate + Glycerol + H+  (cytosol)
   Genes: (WUY_RS09010 or WUY_RS17415) or (WUY_RS04900 or WUY_RS08225 or WUY_RS11980)

134. Lysophospholipase L1 (2-acylglycerophosphoglycerol, n-C14:0) (LPLIPAL1G140), EC 3.1.1.5
   1-Acyl-sn-glycero-3-phosphoglycerol (n-C14:0) + H2O -> Glycerophosphoglycerol + H+ + tetradecanoate (n-C14:0)  (cytosol)
   Genes: WUY_RS09920 or WUY_RS12185

135. Lysophospholipase L1 (2-acylglycerophosphoglycerol, n-C14:1) (LPLIPAL1G141), EC 3.1.1.5
   1-Acyl-sn-glycero-3-phosphoglycerol (n-C14:1) + H2O -> Glycerophosphoglycerol + H+ + tetradecenoate (n-C14:1)  (cytosol)
   Genes: WUY_RS09920 or WUY_RS12185

136. Lysophospholipase L1 (2-acylglycerophosphoglycerol, n-C16:0) (LPLIPAL1G160), EC 3.1.1.5
   1-Acyl-sn-glycero-3-phosphoglycerol (n-C16:0) + H2O -> Glycerophosphoglycerol + H+ + Hexadecanoate (n-C16:0)  (cytosol)
   Genes: WUY_RS09920 or WUY_RS12185

137. Lysophospholipase L1 (2-acylglycerophosphoglycerol, n-C16:1) (LPLIPAL1G161), EC 3.1.1.5
   1-Acyl-sn-glycero-3-phosphoglycerol (n-C16:1) + H2O -> Glycerophosphoglycerol + H+ + Hexadecenoate (n-C16:1)  (cytosol)
   Genes: WUY_RS09920 or WUY_RS12185

138. Lysophospholipase L1 (2-acylglycerophosphoglycerol, n-C18:0) (LPLIPAL1G180), EC 3.1.1.5
   1-Acyl-sn-glycero-3-phosphoglycerol (n-C18:0) + H2O -> Glycerophosphoglycerol + H+ + octadecanoate (n-C18:0)  (cytosol)
   Genes: WUY_RS09920 or WUY_RS12185

139. Lysophospholipase L1 (2-acylglycerophosphoglycerol, n-C18:1) (LPLIPAL1G181), EC 3.1.1.5
   1-Acyl-sn-glycero-3-phosphoglycerol (n-C18:1) + H2O -> Glycerophosphoglycerol + H+ + octadecenoate (n-C18:1)  (cytosol)
   Genes: WUY_RS09920 or WUY_RS12185

140. Lysophospholipase L2 (2-acylglycerophosphotidate, n-C12:0) (LPLIPAL2A120), EC 3.1.1.5
   2-dodecanoyl-sn-glycerol 3-phosphate + H2O -> laurate + Glycerol 3-phosphate + 2 H+  (cytosol)
   Genes: WUY_RS12185 or WUY_RS09920

141. Lysophospholipase L2 (2-acylglycerophosphotidate, n-C14:0) (LPLIPAL2A140), EC 3.1.1.5
   2-tetradecanoyl-sn-glycerol 3-phosphate + H2O -> Glycerol 3-phosphate + 2 H+ + tetradecanoate (n-C14:0)  (cytosol)
   Genes: WUY_RS09920 or WUY_RS12185

142. Lysophospholipase L2 (2-acylglycerophosphotidate, n-C14:1) (LPLIPAL2A141), EC 3.1.1.5
   2-tetradec-7-enoyl-sn-glycerol 3-phosphate + H2O -> Glycerol 3-phosphate + 2 H+ + tetradecenoate (n-C14:1)  (cytosol)
   Genes: WUY_RS12185 or WUY_RS09920

143. Lysophospholipase L2 (2-acylglycerophosphotidate, n-C16:0) (LPLIPAL2A160), EC 3.1.1.5
   2-hexadecanoyl-sn-glycerol 3-phosphate + H2O -> Glycerol 3-phosphate + 2 H+ + Hexadecanoate (n-C16:0)  (cytosol)
   Genes: WUY_RS09920 or WUY_RS12185

144. Lysophospholipase L2 (2-acylglycerophosphotidate, n-C16:1) (LPLIPAL2A161), EC 3.1.1.5
   2-hexadec-9-enoyl-sn-glycerol 3-phosphate + H2O -> Glycerol 3-phosphate + 2 H+ + Hexadecenoate (n-C16:1)  (cytosol)
   Genes: WUY_RS12185 or WUY_RS09920

145. Lysophospholipase L2 (2-acylglycerophosphotidate, n-C18:0) (LPLIPAL2A180), EC 3.1.1.5
   2-octadecanoyl-sn-glycerol 3-phosphate + H2O -> Glycerol 3-phosphate + 2 H+ + octadecanoate (n-C18:0)  (cytosol)
   Genes: WUY_RS09920 or WUY_RS12185

146. Lysophospholipase L2 (2-acylglycerophosphotidate, n-C18:1) (LPLIPAL2A181), EC 3.1.1.5
   2-octadec-11-enoyl-sn-glycerol 3-phosphate + H2O -> Glycerol 3-phosphate + 2 H+ + octadecenoate (n-C18:1)  (cytosol)
   Genes: WUY_RS09920 or WUY_RS12185

147. Lysophospholipase L2 (2-acylglycerophosphoethanolamine, n-C12:0) (LPLIPAL2E120), EC 3.1.1.5
   2-Acyl-sn-glycero-3-phosphoethanolamine (n-C12:0) + H2O -> laurate + sn-Glycero-3-phosphoethanolamine + H+  (cytosol)
   Genes: WUY_RS12185 or WUY_RS09920

148. Lysophospholipase L2 (2-acylglycerophosphoethanolamine, n-C14:0) (LPLIPAL2E140), EC 3.1.1.5
   2-Acyl-sn-glycero-3-phosphoethanolamine (n-C14:0) + H2O -> sn-Glycero-3-phosphoethanolamine + H+ + tetradecanoate (n-C14:0)  (cytosol)
   Genes: WUY_RS09920 or WUY_RS12185

149. Lysophospholipase L2 (2-acylglycerophosphoethanolamine, n-C14:1) (LPLIPAL2E141), EC 3.1.1.5
   2-Acyl-sn-glycero-3-phosphoethanolamine (n-C14:1) + H2O -> sn-Glycero-3-phosphoethanolamine + H+ + tetradecenoate (n-C14:1)  (cytosol)
   Genes: WUY_RS09920 or WUY_RS12185

150. Lysophospholipase L2 (2-acylglycerophosphoethanolamine, n-C16:0) (LPLIPAL2E160), EC 3.1.1.5
   2-Acyl-sn-glycero-3-phosphoethanolamine (n-C16:0) + H2O -> sn-Glycero-3-phosphoethanolamine + H+ + Hexadecanoate (n-C16:0)  (cytosol)
   Genes: WUY_RS12185 or WUY_RS09920

151. Lysophospholipase L2 (2-acylglycerophosphoethanolamine, n-C16:1) (LPLIPAL2E161), EC 3.1.1.5
   2-Acyl-sn-glycero-3-phosphoethanolamine (n-C16:1) + H2O -> sn-Glycero-3-phosphoethanolamine + H+ + Hexadecenoate (n-C16:1)  (cytosol)
   Genes: WUY_RS12185 or WUY_RS09920

152. Lysophospholipase L2 (2-acylglycerophosphoethanolamine, n-C18:0) (LPLIPAL2E180), EC 3.1.1.5
   2-Acyl-sn-glycero-3-phosphoethanolamine (n-C18:0) + H2O -> sn-Glycero-3-phosphoethanolamine + H+ + octadecanoate (n-C18:0)  (cytosol)
   Genes: WUY_RS12185 or WUY_RS09920

153. Lysophospholipase L2 (2-acylglycerophosphoethanolamine, n-C18:1) (LPLIPAL2E181), EC 3.1.1.5
   2-Acyl-sn-glycero-3-phosphoethanolamine (n-C18:1) + H2O -> sn-Glycero-3-phosphoethanolamine + H+ + octadecenoate (n-C18:1)  (cytosol)
   Genes: WUY_RS12185 or WUY_RS09920

154. Lysophospholipase L2 (2-acylglycerophosphoglycerol, n-C12:0) (LPLIPAL2G120), EC 3.1.1.5
   2-Acyl-sn-glycero-3-phosphoglycerol (n-C12:0) + H2O -> laurate + Glycerophosphoglycerol + H+  (cytosol)
   Genes: WUY_RS09920 or WUY_RS12185

155. Lysophospholipase L2 (2-acylglycerophosphoglycerol, n-C14:0) (LPLIPAL2G140), EC 3.1.1.5
   2-Acyl-sn-glycero-3-phosphoglycerol (n-C14:0) + H2O -> Glycerophosphoglycerol + H+ + tetradecanoate (n-C14:0)  (cytosol)
   Genes: WUY_RS12185 or WUY_RS09920

156. Lysophospholipase L2 (2-acylglycerophosphoglycerol, n-C14:1) (LPLIPAL2G141), EC 3.1.1.5
   2-Acyl-sn-glycero-3-phosphoglycerol (n-C14:1) + H2O -> Glycerophosphoglycerol + H+ + tetradecenoate (n-C14:1)  (cytosol)
   Genes: WUY_RS12185 or WUY_RS09920

157. Lysophospholipase L2 (2-acylglycerophosphoglycerol, n-C16:0) (LPLIPAL2G160), EC 3.1.1.5
   2-Acyl-sn-glycero-3-phosphoglycerol (n-C16:0) + H2O -> Glycerophosphoglycerol + H+ + Hexadecanoate (n-C16:0)  (cytosol)
   Genes: WUY_RS12185 or WUY_RS09920

158. Lysophospholipase L2 (2-acylglycerophosphoglycerol, n-C16:1) (LPLIPAL2G161), EC 3.1.1.5
   2-Acyl-sn-glycero-3-phosphoglycerol (n-C16:1) + H2O -> Glycerophosphoglycerol + H+ + Hexadecenoate (n-C16:1)  (cytosol)
   Genes: WUY_RS09920 or WUY_RS12185

159. Lysophospholipase L2 (2-acylglycerophosphoglycerol, n-C18:0) (LPLIPAL2G180), EC 3.1.1.5
   2-Acyl-sn-glycero-3-phosphoglycerol (n-C18:0) + H2O -> Glycerophosphoglycerol + H+ + octadecanoate (n-C18:0)  (cytosol)
   Genes: WUY_RS09920 or WUY_RS12185

160. Lysophospholipase L2 (2-acylglycerophosphoglycerol, n-C18:1) (LPLIPAL2G181), EC 3.1.1.5
   2-Acyl-sn-glycero-3-phosphoglycerol (n-C18:1) + H2O -> Glycerophosphoglycerol + H+ + octadecenoate (n-C18:1)  (cytosol)
   Genes: WUY_RS09920 or WUY_RS12185